One subsystem of AGORA2 Streptococcus mutans ST1, a genome-scale metabolic model of Streptococcus mutans ST1, version 2.01: 17 reactions and 28 genes.

1. acetate kinase, EC 2.7.2.1
   Acetate + ATP <=> Acetyl phosphate + ADP  (cytosol)
   Genes: SMU83_RS01605 or WP_002263147.1 or I6L88_RS00060 [WP_002263443.1] or SMU83_RS04845
   MetaNetX MNXR390

2. phosphotransacetylase, EC 2.3.1.8
   Acetyl-CoA + phosphate <=> Acetyl phosphate + CoA  (cytosol)
   Genes: SMU83_RS06830 or pta [WP_002267685.1]
   MetaNetX MNXR4502

3. acetoin dehydrogenase, EC 1.1.1.5
   (R)-Acetoin + NAD+ => Diacetyl + H+ + NADH  (cytosol)
   Genes: SMU83_RS06300
   MetaNetX MNXR15024

4. (R)-Acetoin racemase
   (R)-Acetoin <=> (S)-Acetoin  (cytosol)
   Genes: WP_002264901.1 or SMU83_RS06635

5. alcohol dehydrogenase (glycerol), EC 1.1.1.1
   D-Glyceraldehyde + H+ + NADH <=> Glycerol + NAD+  (cytosol)
   Genes: SMU83_RS03360 or SMU83_RS08810
   MetaNetX MNXR68334

6. S lactate acetaldehyde lyase formate forming
   L-lactate => Acetaldehyde + Formate  (cytosol)
   Genes: SMU83_RS03840

7. acetaldehyde dehydrogenase (acetylating), EC 1.2.1.10
   Acetaldehyde + CoA + NAD+ <=> Acetyl-CoA + H+ + NADH  (cytosol)
   Genes: SMU83_RS03360
   MetaNetX MNXR353

8. Acetyl-CoA:carbon-dioxide ligase (ADP-forming), EC 6.4.1.2
   Acetyl-CoA + Carboxybiotin-carboxyl-carrier protein => Holocarboxylase (biotin covalent bound to Lys residue of apoC) + Malonyl-CoA  (cytosol)
   Genes: SMU83_RS07455 and SMU83_RS07450
   MetaNetX MNXR48676

9. L-Lactate dehydrogenase, irreversible
   2 Ferricytochrome c + L-lactate => 2 Ferrocytochrome C + 2 H+ + Pyruvate  (cytosol)
   Genes: I6L88_RS03870 [WP_002262228.1] or SMU83_RS03800

10. 2-aceto-2-hydroxybutanoate synthase, EC 2.2.1.6
   2-Oxobutanoate + H+ + Pyruvate => (S)-2-Aceto-2-hydroxybutanoate + CO2  (cytosol)
   Genes: WP_002296739.1
   MetaNetX MNXR76182

11. pyruvate formate lyase, EC 2.3.1.54
   CoA + Pyruvate => Acetyl-CoA + Formate  (cytosol)
   Genes: (SMU83_RS05265 or SMU83_RS09455) or (SMU83_RS05255 or SMU83_RS07645)
   MetaNetX MNXR4175

12. L-Lactate dehydrogenase (ubiquinone), EC 1.1.2.3
   L-lactate + Ubiquinone-8 => Pyruvate + Ubiquinol-8  (cytosol)
   Genes: SMU83_RS03800 or I6L88_RS03870 [WP_002262228.1]
   MetaNetX MNXR55668

13. L-Lactate dehydrogenase (menaquinone), EC 1.1.2.3
   L-lactate + Menaquinone 8 => Menaquinol 8 + Pyruvate  (cytosol)
   Genes: I6L88_RS03870 [WP_002262228.1] or SMU83_RS03800
   MetaNetX MNXR69304

14. phosphoenolpyruvate carboxylase, reversible, EC 4.1.1.31
   H+ + Oxaloacetate + phosphate <=> CO2 + H2O + Phosphoenolpyruvate  (cytosol)
   Genes: SMU83_RS09135 or WP_002263316.1
   MetaNetX MNXR4381

15. Pyrophosphate:acetate phosphotransferase
   Acetate + Diphosphate => Acetyl phosphate + phosphate  (cytosol)
   Genes: arcC [WP_002262730.1] or SMU83_RS02290
   MetaNetX MNXR8294

16. Hydroxyacylglutathione Hydrolase, EC 3.1.2.6
   H2O + (R)-S-lactoylglutathionate(1-) => Reduced glutathione + H+ + D-lactate  (cytosol)
   Genes: SMU83_RS00550
   Rhea 25248; KEGG R01736; MetaNetX MNXR100353

17. Lactoylglutathione Lyase, EC 4.4.1.5
   Reduced glutathione + methylglyoxal => (R)-S-lactoylglutathionate(1-)  (cytosol)
   Genes: SMU83_RS08020 or WP_002262786.1
   Rhea 19072; KEGG R02530; MetaNetX MNXR100355

Subsystem: Pyruvate metabolism